One subsystem of AGORA2 Staphylococcus aureus M0998, a genome-scale metabolic model of Staphylococcus aureus M0998, version 2.01: 9 reactions and 14 genes.

- 2 Acetyl-CoA <-> Acetoacetyl-CoA + Coenzyme A in the cytosol. Acetyl Coenzyme A C-Acetyltransferase (EC 2.3.1.9), encoded by (U3W_RS16975 or U3W_RS16375 or U3W_RS04620) or (U3W_RS16975 or U3W_RS04620).
- chorismate + L-glutamine -> anthranilate + L-glutamate + proton + Pyruvate in the cytosol. anthranilate synthase (EC 4.1.3.27), encoded by 1158705.3.866_1.peg or 1158705.3.867_2.peg.
- anthranilate + 5-Phospho-alpha-D-ribose 1-diphosphate -> Diphosphate + N-(5-Phospho-D-ribosyl)anthranilate in the cytosol. anthranilate phosphoribosyltransferase (EC 2.4.2.18), encoded by 1158705.3.868_5.peg.
- N-(5-Phospho-D-ribosyl)anthranilate <-> 1-(2-Carboxyphenylamino)-1-deoxy-D-ribulose 5-phosphate in the cytosol. phosphoribosylanthranilate isomerase (EC 5.3.1.24), encoded by 1158705.3.870_6.peg.
- 1-(2-Carboxyphenylamino)-1-deoxy-D-ribulose 5-phosphate + proton -> C-(3-Indolyl)-glycerol 3-phosphate + Carbon dioxide + Water in the cytosol. indole-3-glycerol-phosphate synthase (EC 4.1.1.48), encoded by 1158705.3.869_9.peg.
- C-(3-Indolyl)-glycerol 3-phosphate + L-serine -> Glyceraldehyde 3-phosphate + Water + L-tryptophan in the cytosol. tryptophan synthase (indoleglycerol phosphate) (EC 4.2.1.20), encoded by 1158705.3.871_11.peg or 1158705.3.872_10.peg.
- C-(3-Indolyl)-glycerol 3-phosphate <-> Glyceraldehyde 3-phosphate + Indole in the cytosol. (1S,2R)-1-C-(indol-3-yl)glycerol 3-phosphate (EC 4.2.1.20), encoded by U3W_RS08455 and U3W_RS08460.
- Indole + L-serine -> Water + L-tryptophan in the cytosol. tryptophan synthase (indole) (EC 4.2.1.122, 4.2.1.20), encoded by U3W_RS08460 and U3W_RS08455.
- chorismate + Ammonium -> anthranilate + Water + proton + Pyruvate in the cytosol. anthranilate synthase 2 (EC 4.1.3.27), encoded by U3W_RS08430 and U3W_RS08435.

Subsystem: Tryptophan metabolism